Transport, ABC system in an organism or community that the file does not name
Subsystem of SRR9220484.asm1 (Gibbons-Lab/2021_microbiome_course_data), a genome-scale metabolic model of an organism or community that the file does not name. It holds 23 reactions and 27 genes.
The model file names no subsystems; reactions are grouped by the subsystem or pathway that their identifiers have in BiGG, VMH, KEGG or MetaCyc, so a group may be only a fragment of its pathway.

1. GABA transport via ABC system  periplasm (4ABUTabcpp)
   4-Aminobutanoate [periplasm] + ATP [cytosol] + H2O [cytosol] -> 4-Aminobutanoate [cytosol] + ADP [cytosol] + H+ [cytosol] + Phosphate [cytosol]
   Genes: k141_137_75 and k141_155_35 and k141_74_77

2. L Alaninylglutamate  LalaLglu  transport via ABC system  periplasm (ALAGLUabcpp)
   L-alanine-L-glutamate [periplasm] + ATP [cytosol] + H2O [cytosol] -> L-alanine-L-glutamate [cytosol] + ADP [cytosol] + H+ [cytosol] + Phosphate [cytosol]
   Genes: k141_133_51 and k141_133_52 and k141_133_53 and k141_133_54 and k141_133_55

3. L Alaninylhistidine  Ala His  transport via ABC system  periplasm (ALAHISabcpp)
   L alaninylhistidine [periplasm] + ATP [cytosol] + H2O [cytosol] -> ADP [cytosol] + L alaninylhistidine [cytosol] + H+ [cytosol] + Phosphate [cytosol]
   Genes: k141_133_51 and k141_133_52 and k141_133_53 and k141_133_54 and k141_133_55

4. L Alaninylleucine  Ala Leu  transport via ABC system  periplasm (ALALEUabcpp)
   L alaninylleucine [periplasm] + ATP [cytosol] + H2O [cytosol] -> ADP [cytosol] + L alaninylleucine [cytosol] + H+ [cytosol] + Phosphate [cytosol]
   Genes: k141_133_51 and k141_133_52 and k141_133_53 and k141_133_54 and k141_133_55

5. L Alaninylthreonine  Ala thr  transport via ABC system  periplasm (ALATHRabcpp)
   L alaninylthreonine [periplasm] + ATP [cytosol] + H2O [cytosol] -> ADP [cytosol] + L alaninylthreonine [cytosol] + H+ [cytosol] + Phosphate [cytosol]
   Genes: k141_133_51 and k141_133_52 and k141_133_53 and k141_133_54 and k141_133_55

6. L Alaninyltryptophan  Ala Trp  transport via ABC system  periplasm (ALATRPabcpp)
   L alaninyltryptophan [periplasm] + ATP [cytosol] + H2O [cytosol] -> ADP [cytosol] + L alaninyltryptophan [cytosol] + H+ [cytosol] + Phosphate [cytosol]
   Genes: k141_133_51 and k141_133_52 and k141_133_53 and k141_133_54 and k141_133_55

7. Carnosine transport via ABC system  periplasm (CARNabcpp)
   ATP [cytosol] + L-Carnosine [periplasm] + H2O [cytosol] -> ADP [cytosol] + L-Carnosine [cytosol] + H+ [cytosol] + Phosphate [cytosol]
   Genes: k141_133_51 and k141_133_52 and k141_133_53 and k141_133_54 and k141_133_55

8. D Ornithine transport via ABC system  periplasm (DORNabcpp)
   ATP [cytosol] + H2O [cytosol] + D-Ornithine [periplasm] -> ADP [cytosol] + H+ [cytosol] + D-Ornithine [cytosol] + Phosphate [cytosol]
   Genes: k141_104_54 and k141_104_55 and k141_104_56 and k141_74_72

9. D valine transport via ABC system  periplasm (DVALabcpp)
   ATP [cytosol] + H2O [cytosol] + D Valine [periplasm] -> ADP [cytosol] + H+ [cytosol] + Phosphate [cytosol] + D Valine [cytosol]
   Genes: k141_56_117 and k141_56_118 and k141_56_119 and k141_56_120 and k141_56_123

10. L Glycinylglutamine  Gly Gln  transport via ABC system  periplasm (GLYGLNabcpp)
   ATP [cytosol] + L glycinylglutamine [periplasm] + H2O [cytosol] -> ADP [cytosol] + L glycinylglutamine [cytosol] + H+ [cytosol] + Phosphate [cytosol]
   Genes: k141_133_51 and k141_133_52 and k141_133_53 and k141_133_54 and k141_133_55

11. L Glycinylglutamate  Gly Glu  transport via ABC system  periplasm (GLYGLUabcpp)
   ATP [cytosol] + L glycinylglutamate [periplasm] + H2O [cytosol] -> ADP [cytosol] + L glycinylglutamate [cytosol] + H+ [cytosol] + Phosphate [cytosol]
   Genes: k141_133_51 and k141_133_52 and k141_133_53 and k141_133_54 and k141_133_55

12. L Glycinilglycine  Gly Gly  transport via ABC system  periplasm (GLYGLYabcpp)
   ATP [cytosol] + Glycylglycine [periplasm] + H2O [cytosol] -> ADP [cytosol] + Glycylglycine [cytosol] + H+ [cytosol] + Phosphate [cytosol]
   Genes: k141_133_51 and k141_133_52 and k141_133_53 and k141_133_54 and k141_133_55

13. L Glycinylmethionine  Gly Met  transport via ABC system  periplasm (GLYMETabcpp)
   ATP [cytosol] + L Glycinylmethionine [periplasm] + H2O [cytosol] -> ADP [cytosol] + L Glycinylmethionine [cytosol] + H+ [cytosol] + Phosphate [cytosol]
   Genes: k141_133_51 and k141_133_52 and k141_133_53 and k141_133_54 and k141_133_55

14. L Glycinilphenylalanin  Gly Phe  transport via ABC system  periplasm (GLYPHEabcpp)
   ATP [cytosol] + Glycylphenylalanine [periplasm] + H2O [cytosol] -> ADP [cytosol] + Glycylphenylalanine [cytosol] + H+ [cytosol] + Phosphate [cytosol]
   Genes: k141_133_51 and k141_133_52 and k141_133_53 and k141_133_54 and k141_133_55

15. L Glycinylserine  Gly Ser  transport via ABC system  periplasm (GLYSERabcpp)
   ATP [cytosol] + L glycinylserine [periplasm] + H2O [cytosol] -> ADP [cytosol] + L glycinylserine [cytosol] + H+ [cytosol] + Phosphate [cytosol]
   Genes: k141_133_51 and k141_133_52 and k141_133_53 and k141_133_54 and k141_133_55

16. L Histidinylglycine  His Gly  transport via ABC system  periplasm (HISGLYabcpp)
   ATP [cytosol] + H2O [cytosol] + L histidinylglycine [periplasm] -> ADP [cytosol] + H+ [cytosol] + L histidinylglycine [cytosol] + Phosphate [cytosol]
   Genes: k141_133_51 and k141_133_52 and k141_133_53 and k141_133_54 and k141_133_55

17. L Histidinylhistidine  His His  transport via ABC system  periplasm (HISHISabcpp)
   ATP [cytosol] + H2O [cytosol] + L histidinylhistidine [periplasm] -> ADP [cytosol] + H+ [cytosol] + L histidinylhistidine [cytosol] + Phosphate [cytosol]
   Genes: k141_133_51 and k141_133_52 and k141_133_53 and k141_133_54 and k141_133_55

18. L leucylleucine  leuleu  transport via ABC system  periplasm (LEULEUabcpp)
   ATP [cytosol] + H2O [cytosol] + Leucylleucine [periplasm] -> ADP [cytosol] + H+ [cytosol] + Leucylleucine [cytosol] + Phosphate [cytosol]
   Genes: k141_133_51 and k141_133_52 and k141_133_53 and k141_133_54 and k141_133_55

19. Phenylacetaldehyde transport via ABC system  periplasm (PACALtabcpp)
   ATP [cytosol] + H2O [cytosol] + Phenylacetaldehyde [periplasm] -> ADP [cytosol] + H+ [cytosol] + Phenylacetaldehyde [cytosol] + Phosphate [cytosol]
   Genes: k141_74_20

20. Phenyl ethylamine transport via ABC system  periplasm (PEAtabcpp)
   ATP [cytosol] + H2O [cytosol] + Phenethylamine [periplasm] -> ADP [cytosol] + H+ [cytosol] + Phenethylamine [cytosol] + Phosphate [cytosol]
   Genes: k141_74_20

21. Siroheme transport via ABC system  periplasm to cytosol (SHEME2abcpp)
   ATP [cytosol] + H2O [cytosol] + Siroheme [periplasm] -> ADP [cytosol] + H+ [cytosol] + Phosphate [cytosol] + Siroheme [cytosol]
   Genes: k141_84_13 and k141_84_14 and k141_84_18

22. Urea transport via ABC system (periplasm) (UREAabcpp)
   ATP [cytosol] + H2O [cytosol] + Urea [periplasm] -> ADP [cytosol] + H+ [cytosol] + Phosphate [cytosol] + Urea [cytosol]
   Genes: k141_56_117 and k141_56_118 and k141_56_120

23. Pentanesulfonate transport via ABC system  periplasm (pentso3abcpp)
   ATP [cytosol] + H2O [cytosol] + Pentanesulfonate [periplasm] -> ADP [cytosol] + H+ [cytosol] + Pentanesulfonate [cytosol] + Phosphate [cytosol]
   Genes: (k141_28_92 and k141_28_94 and k141_28_95) or (k141_70_112 and k141_70_113 and k141_70_114)

Genes: k141_137_75, k141_155_35, k141_74_77, k141_133_51, k141_133_52, k141_133_53, k141_133_54, k141_133_55, k141_104_54, k141_104_55, k141_104_56, k141_74_72, k141_56_117, k141_56_118, k141_56_119, k141_56_120, k141_56_123, k141_74_20, k141_84_13, k141_84_14, k141_84_18, k141_28_92, k141_28_94, k141_28_95, k141_70_112, k141_70_113, k141_70_114